Glyoxylate cycle; TCA cycle; Dicarboxylate metabolism in an organism or community that the file does not name
Subsystem of iLB1027_lipid (pwendering/respiration_modelling), a genome-scale metabolic model of an organism or community that the file does not name. It holds 12 reactions and 14 genes.

reaction | equation | compartment | EC | gene rule | PMID
CISY_m: citrate synthase, mitochondrial | H2O + Acetyl-CoA + Oxaloacetate => H+ + CoA + Citrate | mitochondrion | 2.3.3.1 | 303013 | -
FUM_c: Fumarase, cytosolic | H2O + Fumarate <=> L-Malate | cytoplasm | 4.2.1.2 | 306054 | -
IDH_m: Isocitrate dehydrogenase | NAD+ + Isocitrate => NADH + CO2 + 2-Oxoglutarate | mitochondrion | 1.1.1.41 | (302582) or (307816) | -
OGDH_E1_m: 2-oxoglutarate dehydrogenase E1 component | H+ + 2-Oxoglutarate + Lipoamide => CO2 + S-Succinyldihydrolipoamide | mitochondrion | 1.2.4.2 | 300421 | -
OGDH_E2_m: 2-oxoglutarate dehydrogenase E2 component | CoA + S-Succinyldihydrolipoamide <=> Dihydrolipoamide + Succinyl-CoA | mitochondrion | 2.3.1.61 | 305180 | -
ICL_x: isocitrate lyase | Isocitrate => Glyoxylate + Succinate | peroxisome | 4.1.3.1 | 310662 | -
MALS_x: malate synthase, glyoxysomal | H2O + Acetyl-CoA + Glyoxylate => H+ + CoA + L-Malate | peroxisome | 2.3.3.9 | 311995 | -
RUBISO_h: Ribulose-1,5-bisphosphate oxygenase | Oxygen + D-Ribulose 1,5-bisphosphate => 2 H+ + 3-Phospho-D-glycerate + 2-Phosphoglycolate | chloroplast | 4.1.1.39 | 500078 and 500079 | -
PGLYCP_h: Phosphoglycolate phosphatase, chloroplast | H2O + 2-Phosphoglycolate => Phosphate + Glycolate | chloroplast | 3.1.3.18 | 302054 | -
GOX_x: Glycolate oxidase | Glycolate + Oxygen => Glyoxylate + Hydrogen peroxide | peroxisome | 1.1.3.15 | 308830 | -
GOX_m: Glycolate oxidase, mitochondrial | Oxygen + Glycolate => Hydrogen peroxide + Glyoxylate | mitochondrion | 1.1.3.15 | 301620 | -
GLYCLTD_m: Glycerate dehydrogenase | H+ + NADH + Glyoxylate => NAD+ + Glycolate | mitochondrion | 1.1.1.29 | 309925 | -